A KEGG organism pathway
Organism: Alteromonas sp. B31-7 (Prokaryotes > Bacteria > other Gammaproteobacteria > Alteromonas)
Projected from a reference pathway through KEGG orthologs, so not all of it need apply to this organism.
Only part of this genome's gene assignments is listed here.

[Reactions]
L-Alanine => L-Alanyl-tRNA. ATP + L-Alanine + tRNA(Ala) <=> AMP + Diphosphate + L-Alanyl-tRNA (R03038, EC 6.1.1.7). Catalysed by alanyl-tRNA synthetase: alaS (IUA53_14655).
L-Arginine => L-Arginyl-tRNA(Arg). ATP + L-Arginine + tRNA(Arg) <=> AMP + Diphosphate + L-Arginyl-tRNA(Arg) (R03646, EC 6.1.1.19). Catalysed by arginyl-tRNA synthetase: argS (IUA53_13610).
L-Asparagine => L-Asparaginyl-tRNA(Asn). ATP + L-Asparagine + tRNA(Asn) <=> AMP + Diphosphate + L-Asparaginyl-tRNA(Asn) (R03648, EC 6.1.1.22). Catalysed by asparaginyl-tRNA synthetase: asnS (IUA53_12485).
L-Glutamine => Glutaminyl-tRNA. ATP + L-Glutamine + tRNA(Gln) <=> AMP + Diphosphate + Glutaminyl-tRNA (R03652, EC 6.1.1.18). Catalysed by glutaminyl-tRNA synthetase: glnS (IUA53_09105).
Glycine => Glycyl-tRNA(Gly). ATP + Glycine + tRNA(Gly) <=> AMP + Diphosphate + Glycyl-tRNA(Gly) (R03654, EC 6.1.1.14). Catalysed by glycyl-tRNA synthetase alpha chain: glyQ (IUA53_00035); glycyl-tRNA synthetase beta chain: glyS (IUA53_00030).
L-Histidine => L-Histidyl-tRNA(His). ATP + L-Histidine + tRNA(His) <=> AMP + Diphosphate + L-Histidyl-tRNA(His) (R03655, EC 6.1.1.21). Catalysed by histidyl-tRNA synthetase: hisS (IUA53_06250).
L-Isoleucine => L-Isoleucyl-tRNA(Ile). ATP + L-Isoleucine + tRNA(Ile) <=> AMP + Diphosphate + L-Isoleucyl-tRNA(Ile) (R03656, EC 6.1.1.5). Catalysed by isoleucyl-tRNA synthetase: ileS (IUA53_06420).
L-Leucine => L-Leucyl-tRNA. ATP + L-Leucine + tRNA(Leu) <=> AMP + Diphosphate + L-Leucyl-tRNA (R03657, EC 6.1.1.4). Catalysed by leucyl-tRNA synthetase: leuS (IUA53_08625).
L-Lysine => L-Lysyl-tRNA. ATP + L-Lysine + tRNA(Lys) <=> AMP + Diphosphate + L-Lysyl-tRNA (R03658, EC 6.1.1.6). Catalysed by lysyl-tRNA synthetase, class II: lysS (IUA53_13505).
L-Methionine => L-Methionyl-tRNA. ATP + L-Methionine + tRNA(Met) <=> AMP + Diphosphate + L-Methionyl-tRNA (R03659, EC 6.1.1.10). Catalysed by methionyl-tRNA synthetase: metG (IUA53_07310).
L-Phenylalanine => L-Phenylalanyl-tRNA(Phe). ATP + L-Phenylalanine + tRNA(Phe) <=> AMP + Diphosphate + L-Phenylalanyl-tRNA(Phe) (R03660, EC 6.1.1.20). Catalysed by phenylalanyl-tRNA synthetase alpha chain: pheS (IUA53_11310); phenylalanyl-tRNA synthetase beta chain: pheT (IUA53_11305).
L-Serine => L-Seryl-tRNA(Ser). ATP + L-Serine + tRNA(Ser) <=> AMP + Diphosphate + L-Seryl-tRNA(Ser) (R03662, EC 6.1.1.11). Catalysed by seryl-tRNA synthetase: serS (IUA53_10265).
L-Threonine => L-Threonyl-tRNA(Thr). ATP + L-Threonine + tRNA(Thr) <=> AMP + Diphosphate + L-Threonyl-tRNA(Thr) (R03663, EC 6.1.1.3). Catalysed by threonyl-tRNA synthetase: thrS (IUA53_11460).
L-Tryptophan => L-Tryptophanyl-tRNA(Trp). ATP + L-Tryptophan + tRNA(Trp) <=> AMP + Diphosphate + L-Tryptophanyl-tRNA(Trp) (R03664, EC 6.1.1.2). Catalysed by tryptophanyl-tRNA synthetase: trpS (IUA53_17975).
L-Aspartate => L-Aspartyl-tRNA(Asp). tRNA(Asp) + L-Aspartate + ATP <=> L-Aspartyl-tRNA(Asp) + Diphosphate + AMP (R05577, EC 6.1.1.12). Catalysed by aspartyl-tRNA synthetase: aspS (IUA53_12770).
L-Glutamate => L-Glutamyl-tRNA(Glu). tRNA(Glu) + L-Glutamate + ATP <=> L-Glutamyl-tRNA(Glu) + Diphosphate + AMP (R05578, EC 6.1.1.17). Catalysed by glutamyl-tRNA synthetase: gltX (IUA53_12350).
L-Serine => L-Seryl-tRNA(Sec). ATP + L-Serine + tRNA(Sec) <=> AMP + Diphosphate + L-Seryl-tRNA(Sec) (R08218, EC 6.1.1.11). Catalysed by seryl-tRNA synthetase: serS.

[Other genes on the map]
IUA53_06335: tRNA-Arg [K14219]
IUA53_11050: tRNA-Asp [K14221]
IUA53_11835: tRNA-Gln [K14223]
IUA53_11920: tRNA-Gln [K14223]
IUA53_10155: tRNA-Gly [K14225]
IUA53_01980: tRNA-Trp [K14235]
IUA53_02815: tRNA-Tyr [K14236]

This pathway is Aminoacyl-tRNA biosynthesis - Alteromonas sp. B31-7.
KEGG pathway altb00970
Class: Genetic Information Processing > Translation
